One subsystem of metacyc_16_0_correct_with_REVERSE (sthiele/pyasp), a genome-scale metabolic model of an organism or community that the file does not name: 3 reactions.
The model file names no subsystems; reactions are grouped by the subsystem or pathway that their identifiers have in BiGG, VMH, KEGG or MetaCyc, so a group may be only a fragment of its pathway.

1. RXN-12041
   UDP-D-glucose: C15H22N2O17P2 + 3-phospho-D-glycerate: C3H4O7P => 2-O-(alpha-D-glucopyranosyl)-3-phospho-D-glycerate: C9H14O12P + UDP: C9H11N2O12P2 + H+: H  (CCO-CYTOSOL)

2. GDP-mannose:2-O-(alpha-D-glucosyl)-3-phospho-D-glycerate 2-O-alpha-D-mannosyltransferase
   GDP-alpha-D-mannose: C16H23N5O16P2 + 2-O-(alpha-D-glucopyranosyl)-3-phospho-D-glycerate: C9H14O12P => GDP: C10H12N5O11P2 + 2-[2-O-(alpha-D-mannopyranosyl)-alpha-D-glucopyranosyl]-3-phospho-D-glycerate: C15H24O17P + H+: H  (CCO-CYTOSOL)

3. 2-(alpha-D-glucopyranosyl)-3-phospho-D-glycerate phosphatase
   2-[2-O-(alpha-D-mannopyranosyl)-alpha-D-glucopyranosyl]-3-phospho-D-glycerate: C15H24O17P + H2O: H2O => 2-[2-O-(alpha-D-mannopyranosyl)-alpha-D-glucopyranosyl]-D-glycerate: C15H25O14 + phosphate: HO4P  (CCO-CYTOSOL)

Subsystem: mannosylglucosylglycerate biosynthesis I